One subsystem of 1689.0 (lanl/friendlyNets), a genome-scale metabolic model of Bifidobacterium dentium: 18 reactions and 15 genes.
The model file names no subsystems; reactions are grouped by the subsystem or pathway that their identifiers have in BiGG, VMH, KEGG or MetaCyc, so a group may be only a fragment of its pathway.

1. L-arogenate:NADP+ oxidoreductase, EC 1.3.1.78, 1.3.1.79
   Pretyrosine + NADP -> L-Tyrosine + NADPH + CO2  (cytosol)
   Genes: QTL80778.1

2. ATP:shikimate 3-phosphotransferase, EC 2.7.1.71
   Shikimate + ATP -> 3-phosphoshikimate + ADP + H+  (cytosol)
   Genes: QTL80752.1

3. Phosphoenolpyruvate:3-phosphoshikimate 5-O-(1-carboxyvinyl)-transferase, EC 2.5.1.19
   Phosphoenolpyruvate + 3-phosphoshikimate <-> Phosphate + 5-O--1-Carboxyvinyl-3-phosphoshikimate  (cytosol)
   Genes: QTL80499.1

4. 5-O-(1-Carboxyvinyl)-3-phosphoshikimate phosphate-lyase (chorismate-forming), EC 4.2.3.5
   5-O--1-Carboxyvinyl-3-phosphoshikimate -> Phosphate + Chorismate  (cytosol)
   Genes: QTL80524.1

5. Chorismate pyruvate-lyase (amino-accepting), EC 4.1.3.27
   Chorismate + L-Glutamine -> Anthranilate + Pyruvate + L-Glutamate + H+  (cytosol)
   Genes: QTL80669.1 and QTL79776.1

6. N-(5-Phospho-D-ribosyl)anthranilate:pyrophosphate phosphoribosyl-transferase, EC 2.4.2.18
   Anthranilate + PRPP -> N-5-phosphoribosyl-anthranilate + PPi + H+  (cytosol)
   Genes: QTL79021.1

7. Chorismate pyruvatemutase, EC 5.4.99.5
   Chorismate -> Prephenate  (cytosol)
   Genes: QTL79486.1 or QTL79061.1

8. Prephenate:NAD+ oxidoreductase(decarboxylating), EC 1.3.1.12
   Prephenate + NAD -> p-hydroxyphenylpyruvate + NADH + CO2  (cytosol)
   Genes: QTL80499.1

9. prephenate hydro-lyase (decarboxylating; phenylpyruvate-forming), EC 4.2.1.51, 4.2.1.91
   H+ + Prephenate -> Phenylpyruvate + H2O + CO2  (cytosol)
   Genes: QTL79486.1 or QTL79061.1

10. chorismate pyruvate-lyase (amino-accepting; anthranilate-forming), EC 4.1.3.27
   NH3 + Chorismate -> H2O + Pyruvate + H+ + Anthranilate  (cytosol)
   Genes: QTL80669.1 and QTL79776.1

11. Shikimate:NADP+ 3-oxidoreductase, EC 1.1.1.25, 1.1.1.282
   NADP + Shikimate <-> 3-Dehydroshikimate + NADPH + H+  (cytosol)
   Genes: QTL80617.1

12. Phosphoenolpyruvate:D-erythrose-4-phosphate C-(1-carboxyvinyl)transferase (phosphate hydrolysing, 2-carboxy-2-oxoethyl-forming), EC 2.5.1.54, 4.1.2.15
   H2O + Phosphoenolpyruvate + D-Erythrose4-phosphate -> Phosphate + DAHP  (cytosol)
   Genes: QTL80066.1 or QTL80723.1

13. 2-Dehydro-3-deoxy-D-arabino-heptonate 7-phosphate phosphate-lyase (cyclyzing), EC 4.2.3.4
   DAHP -> 5-Dehydroquinate + Phosphate  (cytosol)
   Genes: QTL80752.1

14. 3-Dehydroquinate hydro-lyase, EC 4.2.1.10
   5-Dehydroquinate -> H2O + 3-Dehydroshikimate  (cytosol)
   Genes: QTL80525.1

15. 1-(2-Carboxyphenylamino)-1-deoxy-D-ribulose-5-phosphate carboxy-lyase(cyclizing), EC 4.1.1.48
   1-(2-carboxyphenylamino)-1-deoxyribulose 5-phosphate + H+ -> H2O + CO2 + Indoleglycerol phosphate  (cytosol)
   Genes: QTL80668.1

16. (1S,2R)-1-C-(indol-3-yl)glycerol 3-phosphate D-glyceraldehyde-3-phosphate-lyase, EC 4.1.2.8, 4.2.1.20
   Indoleglycerol phosphate <-> Glyceraldehyde3-phosphate + indol  (cytosol)
   Genes: QTL80668.1 and QTL80667.1

17. L-serine hydro-lyase (adding indole; L-tryptophan-forming), EC 4.2.1.122, 4.2.1.20
   L-Serine + indol -> L-Tryptophan + H2O  (cytosol)
   Genes: QTL80668.1 and QTL80667.1

18. L-arogenate:NAD+ oxidoreductase, EC 1.3.1.43, 1.3.1.79
   NAD + Pretyrosine -> NADH + CO2 + L-Tyrosine  (cytosol)
   Genes: QTL80778.1

Subsystem: Phenylalanine, tyrosine and tryptophan biosynthesis